Gut microbiome atlas model msp_0044: Phenylalanine metabolism
Organism: Hungatella hathewayi 1 (metagenomic species pangenome msp_0044)
13 reactions.
The model file names no subsystems; reactions are grouped by the subsystem or pathway that their identifiers have in BiGG, VMH, KEGG or MetaCyc, so a group may be only a fragment of its pathway.

1. acetaldehyde:NAD+ oxidoreductase (CoA-acetylating) (rxn00171), EC 1.2.1.10
   NAD + CoA + Acetaldehyde -> NADH + Acetyl-CoA + H+  (cytosol)

2. L-Phenylalanine:2-oxoglutarate aminotransferase (rxn00493), EC 2.6.1.1, 2.6.1.1, 2.6.1.9, 2.6.1.5, 2.6.1.57, 2.6.1.58, 2.6.1.9
   2-Oxoglutarate + L-Phenylalanine <-> L-Glutamate + Phenylpyruvate  (cytosol)

3. D-Phenylalanine:2-oxoglutarate aminotransferase (rxn01156), EC 2.6.1.21
   2-Oxoglutarate + D-Phenylalanine <-> Phenylpyruvate + D-Glutamate  (cytosol)

4. 4-hydroxy-2-oxopentanoate pyruvate-lyase (rxn00540), EC 4.1.3.39
   Pyruvate + Acetaldehyde <-> 4-Hydroxy-2-oxovalerate  (cytosol)

5. N-Benzoylglycine amidohydrolase (rxn01037), EC 3.5.1.32
   H2O + Hippurate <-> Glycine + Benzoate  (cytosol)

6. S-Adenosyl-L-methionine:caffeoyl-CoA 3-O-methyltransferase (rxn01426), EC 2.1.1.104
   S-Adenosyl-L-methionine + Caffeoyl-CoA -> S-Adenosyl-homocysteine + H+ + Feruloyl-CoA  (cytosol)

7. Phenylpropanoate:NAD+ delta2-oxidoreductase (rxn01610), EC 1.3.1.31
   NADH + H+ + (E)-Cinnamate -> NAD + Phenylpropanoate  (cytosol)

8. 3-phenylpropanoate,NADH:oxygen oxidoreductase (2,3-hydroxylating) (rxn04597), EC 1.14.12.19, 1.14.12.-
   NADH + O2 + H+ + Phenylpropanoate -> NAD + cis-3-(3-carboxyethyl)-3,5-cyclohexadiene-1,2-diol  (cytosol)

9. 2-phenylacetamide amidohydrolase (rxn01843), EC 3.5.1.4
   H2O + H+ + 2-Phenylacetamide <-> NH3 + PACT  (cytosol)

10. Phenylacetate:CoA ligase (rxn01842), EC 6.2.1.30
   ATP + CoA + PACT -> PPi + AMP + Phenylacetyl-CoA  (cytosol)

11. trans-Cinnamate,NADH:oxygen oxidoreductase (2,3-hydroxylating) (rxn04598), EC 1.14.12.19, 1.14.12.-
   NADH + O2 + H+ + (E)-Cinnamate -> NAD + cis-3-(3-Carboxyethenyl)-3,5-cyclohexadiene-1,2-diol  (cytosol)

12. (S)-3-hydroxyacyl-CoA:NAD+ oxidoreductase (rxn04750), EC 1.1.1.35
   NADH + H+ + 3-Oxoadipyl-CoA -> NAD + (3S)-3-Hydroxyadipyl-CoA  (cytosol)

13. (3S)-3-hydroxyacyl-CoA hydro-lyase (rxn04751), EC 4.2.1.17
   H2O + 5-Carboxy-2-pentenoyl-CoA -> (3S)-3-Hydroxyadipyl-CoA  (cytosol)